One subsystem of AGORA2 Staphylococcus aureus subsp aureus VRS7, a genome-scale metabolic model of Staphylococcus aureus subsp aureus VRS7, version 2.01: 24 reactions and 25 genes.

- 5-Deoxyadenosine + H2O → 5-deoxyribose + Adenine in the cytosol. 5-deoxyadenosine nuclosidase, no gene assigned.
- N(2)-acetyl-L-ornithine + 2-Oxoglutarate ⇌ 2-acetamido-5-oxopentanoate + L-glutamate in the cytosol. acetylornithine transaminase (EC 2.6.1.11), encoded by 1116220.3.175_7.peg.
- N(2)-acetyl-L-ornithine + L-glutamate ⇌ N-acetyl-L-glutamate(2-) + Ornithine in the cytosol. ornithine transacetylase (EC 2.3.1.35), encoded by 1116220.3.1942_17.peg.
- N-acetyl-L-glutamate(2-) + ATP → N-acetyl-L-gamma-glutamyl phosphate(3-) + ADP in the cytosol. acetylglutamate kinase (EC 2.7.2.8), encoded by 1116220.3.174_19_1.peg.
- 2-Oxoglutarate + Ornithine → L-Glutamate 5-semialdehyde + L-glutamate in the cytosol. ornithine transaminase (EC 2.6.1.13), encoded by MQM_RS05480.
- S-Adenosyl-L-methionine + H+ → S-Adenosylmethioninamine + CO2 in the cytosol. Adenosylmethionine Decarboxylase (EC 4.1.1.50), no gene assigned.
- Allophanate + H2O + 3 H+ → 2 CO2 + 2 Ammonium in the cytosol. allophanate hydrolase (EC 3.5.1.54), encoded by (MQM_RS08200 or MQM_RS12875) and (MQM_RS12870 or MQM_RS08205).
- 4-Guanidinobutanamide + H2O → 4-Guanidinobutanoate + Ammonium in the cytosol. amidase (EC 3.5.1.4), encoded by MQM_RS15155.
- H2O + 2-Phenylacetamide → Ammonium + phenylacetate in the cytosol. amidase (EC 3.5.1.4), encoded by MQM_RS15155.
- Acetamide + H2O → Acetate + Ammonium in the cytosol. amidase (EC 3.5.1.4), encoded by MQM_RS15155.
- Acrylamide + H2O → acrylate + Ammonium in the cytosol. amidase (EC 3.5.1.4), encoded by MQM_RS15155.
- L-arginine + H2O → L-citrulline + Ammonium in the cytosol. Arginine deiminase (EC 3.5.3.6), encoded by MQM_RS18410.
- L-arginine + H+ → agmatinium(2+) + CO2 in the cytosol. arginine decarboxylase (EC 4.1.1.19), encoded by MQM_RS06905.
- agmatinium(2+) + H2O → Putrescine + Urea in the cytosol. agmatinase (EC 3.5.3.11), no gene assigned.
- H2O + 2 H+ + Urea → CO2 + 2 Ammonium in the cytosol. urease (EC 3.5.1.5), encoded by (MQM_RS16500 and MQM_RS16495 and MQM_RS16490) or (MQM_RS16520 and MQM_RS16515 and MQM_RS16505 and MQM_RS16510).
- ATP + CO2 + Ammonium ⇌ ADP + Carbamoyl phosphate + 2 H+ in the cytosol. Carbamate kinase (EC 2.7.2.2), encoded by MQM_RS18395 or MQM_RS10515.
- 2-Oxoglutarate + erythro-4-hydroxy-L-glutamate(1-) → 4-hydroxy-2-oxoglutarate(2-) + L-glutamate in the cytosol. L-Erythro-4-Hydroxyglutamate:2-Oxoglutarate Aminotransferase (EC 2.6.1.1), encoded by MQM_RS14760.
- 5-Methylthioadenosine + H2O → 5-Methylthio-D-ribose + Adenine in the cytosol. methylthioadenosine nucleosidase (EC 3.2.2.16), encoded by MQM_RS12815 and MQM_RS12815.
- L-arginine + H+ + NADPH + O2 → H2O + NADP+ + N-(omega)-Hydroxyarginine in the cytosol. Nitric Oxide Synthase (Intermediate Forming) (EC 1.14.13.39), encoded by MQM_RS14640.
- NADPH + 2 N-(omega)-Hydroxyarginine + 2 O2 → 2 L-citrulline + 2 H2O + H+ + NADP+ + 2 Nitric oxide in the cytosol. N-(omega)-Hydroxyarginine,NADPH:oxygen oxidoreductase (nitric-oxide-forming) (EC 1.14.13.165), encoded by MQM_RS14640.
- NADP+ + L-proline ⇌ 1-Pyrroline-5-carboxylate + 2 H+ + NADPH in the cytosol. L-ProlineNADP+ 5-oxidoreductase (EC 1.5.1.2), encoded by MQM_RS12335.
- NAD+ + L-proline → 1-Pyrroline-5-carboxylate + 2 H+ + NADH in the cytosol. L-ProlineNAD+ 5-Oxidoreductase (EC 1.5.1.2, 1.5.99.8), encoded by MQM_RS12335.
- FAD + L-proline → 1-Pyrroline-5-carboxylate + FADH2 + H+ in the cytosol. Proline Dehydrogenase (EC 1.5.-.-, 1.5.99.8), encoded by MQM_RS13675.
- trans-4-hydroxy-L-proline + FAD ⇌ L-1-Pyrroline-3-hydroxy-5-carboxylate + FADH2 + H+ in the cytosol. Proline dehydrogenase (trans-4-Hydroxy-L-proline) (EC 1.5.99.8), encoded by MQM_RS13675.

Genes: 1116220.3.174_19_1.peg, 1116220.3.175_7.peg, MQM_RS08200, MQM_RS12875, MQM_RS12870, MQM_RS08205, MQM_RS15155, MQM_RS18410, MQM_RS06905, MQM_RS18395, MQM_RS10515, MQM_RS14760, MQM_RS12815, MQM_RS14640, MQM_RS05480, 1116220.3.1942_17.peg, MQM_RS12335, MQM_RS13675, MQM_RS16500, MQM_RS16495, MQM_RS16490, MQM_RS16520, MQM_RS16515, MQM_RS16505, MQM_RS16510

Subsystem: Arginine and proline metabolism